Achromobacter xylosoxidans GCA_001276315.1 (cristalzucsd/Achromobacter_xylosoxidans): Exchange and demand reactions
Organism: Achromobacter xylosoxidans
356 reactions.

Boundary reactions, extracellular, both ways: Phosphate; CO2; Iron (Fe3+); H+; Manganese; Succinate; Fe2+; Zinc; Magnesium; Calcium; Nickel; Copper; Selenate; Co2+; H2O; Molybdate; Sulfate; Ammonium; Potassium; Sodium; Chloride; O2; Tungstate; Selenite.

Boundary reactions, extracellular, leaves the system: L-Methionine; L-Methionine Sulfoxide; N-Acetyl-D-glucosamine; Cellobiose; L-Carnitine; Hypoxanthine; L-Isoleucine; Choline; L-Lactate; L-Leucine; D-Gluconate; Nitrate; Ornithine; L-Glutamine; L-Proline; Glycerol; D-Mannose; Adenine; 4-Aminobutanoate; Acetate; 2-Oxoglutarate; L-Alanine; L-Arginine; L-Aspartate; Pyruvate; Thymidine; D-Ribose; L-Tyrosine; Cytidine; Deoxycytidine; Fumarate; D-Sorbitol; L-Glutamate; Guanine; Biotin; Putrescine; Spermidine; Thymine; Xanthosine; D-Glucose; Allantoin; Uracil; L-Valine; Xanthine; Deoxyguanosine; L-Arabinose; D-Fructose; D-Galactose; D-Xylose; Deoxyuridine; Formate; Glycine; Hydrogen; L-Lysine; L-Serine; Thiamin; L-Tryptophan; Deoxyinosine; FMN; Oxidized glutathione; Trimethylamine N-oxide; Acetaldehyde; Melibiose; Sucrose; Trehalose; Hexadecenoate (n-C16:1); D-Lactate; Tetradecenoate (n-C14:1); Hydrogen sulfide; Reduced glutathione; Meso-2,6-Diaminoheptanedioate; N-Acetylneuraminate; AMP; Dihydroxyacetone; L-Fucose; D-Methionine; L-tartrate; Taurine; Maltopentaose; D-Glyceraldehyde; D-Glucuronate; NMN; Urea; D-Fructose 6-phosphate; L-Rhamnose; Tetradecanoate (n-C14:0); Glycolate; D-Glucose 6-phosphate; 2-Dehydro-3-deoxy-D-gluconate; S-Methyl-L-methionine; D-Galactarate; L-Idonate; Indole; 3-hydroxycinnamic acid; Acetoacetate; N-Acetyl-D-mannosamine; D-Galacturonate; Adenosine; Inosine; Glycerol 3-phosphate; Butyrate (n-C4:0); Lactose; Octadecanoate (n-C18:0); Cob(I)alamin; Nicotinate; Deoxyadenosine; D-Serine; D-Glucosamine 6-phosphate; 1,5-Diaminopentane; Octadecenoate (n-C18:1); Cyanate; D-Galactonate; Glycine betaine; Sulfite; L-Ascorbate; Beta-Alanine; Agmatine; Myo-Inositol hexakisphosphate; Phosphonate; Hexanoate (n-C6:0); L-Lyxose; N-Acetylmuramate; Decanoate (n-C10:0); D-Allose; Octanoate (n-C8:0); Gamma-butyrobetaine; L-Xylulose; GDP; GTP; Trimethylamine; D-Fructuronate; Maltotriose; Cobinamide; Aerobactin; Coprogen; Methane; Adenosylcobalamin; Propionate (n-C3:0); Nitric oxide; Flavin adenine dinucleotide oxidized; Methanol; Fe(III)dicitrate; Fe(III)hydroxamate; Ferrichrome; Fe-enterobactin; Generic ferrioxamine-Fe-III; 3 AMP; Guanosine 3 phosphate; 3 UMP; (R)-Glycerate.

Boundary reactions, extracellular, leaves the system: (enterobacterial common antigen)x4 core oligosaccharide lipid A; D-Malate; Mercury charged 2; Protoheme; Methanesulfonate; 2',3'-Cyclic AMP; 2',3'-Cyclic GMP; 2',3'-Cyclic UMP; Sulfoacetate; Butanesulfonate; Ethanesulfonate; Tyramine; IMP; Fe(III)hydoxamate, unloaded; 2,3-diaminopropionate; Cadmium; Enterochelin; Ferrichrome minus Fe(III); Cys Gly; N,N'-diacetylchitobiose; GMP; Hydrogen peroxide; UMP; Pyridoxamine; Fructoselysine; Phosphoethanolamine KDO(2)-lipid (A); Hepta-acylated core oligosaccharide lipid A (E. coli); Ethanolamine; Hexadecanoate (n-C16:0); D-Glucarate; D-Alanine; D-Mannitol; Maltose; (R)-Pantothenate; L-Asparagine; Citrate; L-Malate; D-Glucosamine; Myo-Inositol; L-Phenylalanine; L-Threonine; Uridine; Dodecanoate (n-C12:0); Alpha-D-Ribose 5-phosphate; Glycerol 2-phosphate; Hepta-acylated KDO(2)-lipid (A); CMP; Maltohexaose; Cytosine; Ethanol; Sn-Glycero-3-phosphoethanolamine; Phenylacetaldehyde; L-Histidine; Dimethyl sulfoxide; (S)-Propane-1,2-diol; Phenylpropanoate; N-Acetyl-D-glucosamine 1-phosphate; Galactitol; D-Glucuronate 1-phosphate; L-Threonine O-3-phosphate; Formaldehyde; Pyridoxine; N-Acetyl-D-galactosamine; Sulfur dioxide; Dimethyl sulfide; N-Acetyl-D-galactosamine 1-phosphate; Hydrogen cyanide; Phosphotyrosine; UDP-N-acetyl-D-glucosamine; UDP-N-acetyl-D-galactosamine; UDPglucose; UDPgalactose; UDP-D-glucuronate; 1,4-alpha-D-glucan; O-Phospho-L-serine; Xanthosine 5'-phosphate; DAMP; DIMP C10H12N4O7P; Isethionic acid; Arsenite; Thiocyanate; Ferric 2,3-dihydroxybenzoylserine; Ferroxamine minus Fe(3); Sn-Glycero-3-phosphocholine; Glycerophosphoglycerol; Sn-Glycero-3-phospho-1-inositol; Glycerophosphoserine; Phenethylamine; 3,4-Dihydroxyphenylacetaldehyde; L-Cysteine; Guanosine; Orotate; 2(alpha-D-Mannosyl)-D-glycerate; L-methionine-R-sulfoxide; DGMP; 4-Hydroxyphenylacetaldehyde; 3-(3-hydroxy-phenyl)propionate; D-Mannose 6-phosphate; Thiosulfate; Nitrous oxide; Maltotetraose; D-Alanyl-D-alanine; DTMP; Lipoate; Pyridoxal; D-Glucose 1-phosphate; L-Prolinylglycine; Beta D-Galactose; DUMP; (R)-Propane-1,2-diol; Superoxide anion; Alpha-D-Galactose 1-phosphate; DCMP; 2',3'-Cyclic CMP; 3 CMP; Urate; Shikimate; Coprogen unloaded (no Fe(III)); Silver; D-Cysteine; O-Acetyl-L-serine; Cu+; Aerobactin minus Fe3; Dopamine; D-tartrate; L-Galactonate; L-Homoserine; D-Carnitine; L-alanine-D-glutamate-meso-2,6-diaminoheptanedioate-D-alanine; 5-Dehydro-D-gluconate; L-alanine-D-glutamate-meso-2,6-diaminoheptanedioate; Psicoselysine; N-Acetyl-D-glucosamine(anhydrous)N-Acetylmuramic acid; Propanal; L-alanine-D-glutamate; 5-Methylthio-D-ribose; L-alanine-L-glutamate; Tetracycline; Minocycline; Arbutin; D-Xylonate; (2R,4S)-2-methyl-2,3,3,4-tetrahydroxytetrahydrofuran; Doxorubicin; 2,3-Dihydroxypropane-1-sulfonate; Cesium ion; Fusidic acid; Methylphosphonic acid; Chloramphenicol; Novobiocin; 2 Deoxy D glucose.

Boundary reactions, extracellular, leaves the system: Sulphoquinovose; 4-aminobenzoyl-glutamate; Rifampin; 1-O-methyl-Beta-D-glucuronate; Quinate; 3-Hydroxypropanoate; 2-Oxobutanoate; Glyoxylate; Glycogen; Gamma-glutamyl-gamma aminobutyric acid; 4-Hydroxybenzoate; Oxalate; N-Acetyl-L-glutamate; D-Glutamate; L-Citrulline; Hydroxylamine; Gly asp L; Gly glu L; L alanylglycine; Gly pro L; Ala L asp L; Ala Gln; Ala L glu L; Ala His; Ala Leu; Ala L Thr L; Gly asn L; Gly Gln; Gly Met; Met L ala L.

Boundary reactions, cytoplasm, leaves the system: Uracil.

Boundary reactions, extracellular, closed by default: Nitrite.